Organism: Bos taurus
Category: Metabolic

## Description
A triglyceride (TG, triacylglycerol, TAG, or triacylglyceride) is an ester derived from glycerol and three fatty acids. Triglycerides are the main constituents of body fat in humans and other animals, as well as vegetable fat. They are also present in the blood to enable the bidirectional transference of adipose fat and blood glucose from the liver, and are a major component of human skin oils (Wikipedia). De novo biosynthesis of triglycerides is also known as the phosphatidic acid pathway, and it is mainly associated with the liver and adipose tissue. All membrane-localized enzymes are coloured dark green in the image. First, dihydroxyacetone phosphate (or glycerone phosphate) from glycolysis is used by the cytosolic enzyme glycerol-3-phosphate dehydrogenase [NAD(+)] to synthesize sn-glycerol 3-phosphate. Second, the mitochondrial outer membrane enzyme glycerol-3-phosphate acyltransferase esterifies an acyl-group to the sn-1 position of sn-glycerol 3-phosphate to form 1-acyl-sn-glycerol 3-phosphate (lysophosphatidic acid or LPA). The next three steps are localized to the endoplasmic reticulum membrane. The enzyme 1-acyl-sn-glycerol-3-phosphate acyltransferase converts LPA into phosphatidic acid (1,2-diacyl-sn-glycerol 3-phosphate) by esterifying an acyl-group to the sn-2 position of the glycerol backbone. Next, magnesium-dependent phosphatidate phosphatase catalyzes the conversion of phosphatidic acid into diacylglycerol. Last, the enzyme diacylglycerol O-acyltransferase synthesizes triacylglycerol from diacylglycerol and a fatty acyl-CoA.

## Steps
1. NADH + Dihydroxyacetone phosphate + Hydrogen Ion => NAD + Glycerol 3-phosphate; catalysed by Glycerol-3-phosphate dehydrogenase [NAD(+)], cytoplasmic (GPD1)
2. Linoleoyl-CoA + Glycerol 3-phosphate => Coenzyme A + LPA(18:2(9Z,12Z)/0:0); catalysed by Dihydroxyacetone phosphate acyltransferase (GNPAT)
3. Transport: LPA(18:2(9Z,12Z)/0:0) [Mitochondrial Outer Membrane] => LPA(18:2(9Z,12Z)/0:0) [Endoplasmic Reticulum Membrane]
4. LPA(18:2(9Z,12Z)/0:0) + Docosanoyl-CoA => Coenzyme A + PA(18:2(9Z,12Z)/22:0); catalysed by 1-acyl-sn-glycerol-3-phosphate acyltransferase alpha (AGPAT1)
5. Water + PA(18:2(9Z,12Z)/22:0) => DG(18:2(9Z,12Z)/22:0/0:0) + Phosphate; catalysed by Lipin 1 (LPIN1)
6. DG(18:2(9Z,12Z)/22:0/0:0) + Docosahexaenoyl-CoA => Coenzyme A + TG(18:2(9Z,12Z)/22:0/22:6(4Z,7Z,10Z,13Z,16Z,19Z)); catalysed by Diacylglycerol O-acyltransferase 1 (DGAT1)

## Linked pathways
Glycolysis via Dihydroxyacetone phosphate

## Proteins
Glycerol-3-phosphate dehydrogenase [NAD(+)], cytoplasmic (GPD1, Q5EA88); Dihydroxyacetone phosphate acyltransferase (GNPAT, A4IF87); Lipin 1 (LPIN1, E1BPE8); Diacylglycerol O-acyltransferase 1 (DGAT1, Q8MK44); 1-acyl-sn-glycerol-3-phosphate acyltransferase alpha (AGPAT1, Q95JH2)

## Metabolites
Coenzyme A; DG(18:2(9Z,12Z)/22:0/0:0); Dihydroxyacetone phosphate; Docosahexaenoyl-CoA; Docosanoyl-CoA; Glycerol 3-phosphate; Hydrogen Ion; LPA(18:2(9Z,12Z)/0:0); Linoleoyl-CoA; NAD; NADH; PA(18:2(9Z,12Z)/22:0); Phosphate; TG(18:2(9Z,12Z)/22:0/22:6(4Z,7Z,10Z,13Z,16Z,19Z)); Water

Pathway: De Novo Triacylglycerol Biosynthesis TG(18:2(9Z,12Z)/22:0/22:6(4Z,7Z,10Z,13Z,16Z,19Z)) (SMP0075572, PW076588)